# Phosphatidylcholine Biosynthesis PC(16:1(9Z)/18:1(11Z)) (SMP0086843, PW087862)

Organism: Rattus norvegicus
Category: Metabolite Pathway / Metabolic
Propagated by homology from PW015209

## Reactions and transport
1. PS(16:1(9Z)/18:1(11Z)) => PE(16:1(9Z)/18:1(11Z)) + Carbon dioxide; catalyst: Phosphatidylserine decarboxylase proenzyme, mitochondrial (Pisd)
2. Transport: PE(16:1(9Z)/18:1(11Z)) [Endoplasmic Reticulum Membrane] => PE(16:1(9Z)/18:1(11Z)) [Mitochondrial membrane]
3. Transport: PE(16:1(9Z)/18:1(11Z)) [Mitochondrial Inner Membrane] => PE(16:1(9Z)/18:1(11Z)) [Mitochondrial membrane]
4. PE(16:1(9Z)/18:1(11Z)) + S-Adenosylmethionine => S-Adenosylhomocysteine + PE-NMe(16:1(9Z)/18:1(11Z)); catalyst: Phosphatidylethanolamine N-methyltransferase (Pemt)
5. PE-NMe(16:1(9Z)/18:1(11Z)) + S-Adenosylmethionine => S-Adenosylhomocysteine + PE-NMe2(16:1(9Z)/18:1(11Z)); catalyst: Phosphatidylethanolamine N-methyltransferase (Pemt); EC 2.1.1.71
6. PE-NMe2(16:1(9Z)/18:1(11Z)) + S-Adenosylmethionine => S-Adenosylhomocysteine + PC(16:1(9Z)/18:1(11Z)); catalyst: Phosphatidylethanolamine N-methyltransferase (Pemt); EC 2.1.1.71
7. Transport: PC(16:1(9Z)/18:1(11Z)) [Endoplasmic Reticulum Membrane] => PC(16:1(9Z)/18:1(11Z)) [Mitochondrial membrane]
8. Ethanolamine + Adenosine triphosphate => Adenosine diphosphate + Hydrogen Ion + O-Phosphoethanolamine; catalyst: Choline/ethanolamine kinase (Chka); EC 2.7.1.82
9. Cytidine triphosphate + O-Phosphoethanolamine => CDP-Ethanolamine + Pyrophosphate; catalyst: Ethanolamine-phosphate cytidylyltransferase (Pcyt2); EC 2.7.7.14
10. CDP-Ethanolamine + DG(16:1(9Z)/18:1(11Z)/0:0) => Cytidine monophosphate + PE(16:1(9Z)/18:1(11Z)); catalyst: Cholinephosphotransferase 1 (Chpt1)
11. Choline + Adenosine triphosphate => Adenosine diphosphate + Phosphorylcholine; catalyst: Choline/ethanolamine kinase (Chka)
12. Cytidine triphosphate + Phosphorylcholine => CDP-Choline + Pyrophosphate; catalyst: Choline-phosphate cytidylyltransferase (Pcyt1a); EC 2.7.7.15
13. DG(16:1(9Z)/18:1(11Z)/0:0) + CDP-Choline => Cytidine monophosphate + Hydrogen Ion + PC(16:1(9Z)/18:1(11Z)); catalyst: Cholinephosphotransferase 1 (Chpt1)

## Proteins
Phosphatidylethanolamine N-methyltransferase (Pemt, Q08388); Phosphatidylserine decarboxylase proenzyme, mitochondrial (Pisd, D3ZAW2); Choline-phosphate cytidylyltransferase A (Pcyt1a, P19836); Ethanolamine-phosphate cytidylyltransferase (Pcyt2, O88637); Choline kinase alpha (Chka, Q01134); Cholinephosphotransferase 1 (Chpt1, Q66H21)

## Metabolites
Adenosine diphosphate; Adenosine triphosphate; CDP-Choline; CDP-Ethanolamine; Carbon dioxide; Choline; Cytidine monophosphate; Cytidine triphosphate; DG(16:1(9Z)/18:1(11Z)/0:0); Ethanolamine; Hydrogen Ion; O-Phosphoethanolamine; PC(16:1(9Z)/18:1(11Z)); PE(16:1(9Z)/18:1(11Z)); PE-NMe(16:1(9Z)/18:1(11Z)); PE-NMe2(16:1(9Z)/18:1(11Z)); PS(16:1(9Z)/18:1(11Z)); Phosphorylcholine; Pyrophosphate; S-Adenosylhomocysteine; S-Adenosylmethionine

## Description
Phosphatidylcholines (PC) are a class of phospholipids that incorporate a phosphocholine headgroup into a diacylglycerol backbone. They are the most abundant phospholipid in eukaryotic cell membranes and has both structural and signalling roles. In eukaryotes, there exist two phosphatidylcholine biosynthesis pathways: the Kennedy pathway and the methylation pathway. The Kennedy pathway begins with the direct phosphorylation of free choline into phosphocholine followed by conversion into CDP-choline and subsequently phosphatidylcholine. It is the major synthesis route in animals. The methylation pathway involves the 3 successive methylations of phosphatidylethanolamine to form phosphatidylcholine. The first reaction of the Kennedy pathway involves the cytosol-localized enzyme choline/ethanolamine kinase catalyzing the conversion of choline into phosphocholine. Second, choline-phosphate cytidylyltransferase, localized to the endoplasmic reticulum membrane, catalyzes the conversion of phosphocholine to CDP-choline. Last, choline/ethanolaminephosphotransferase catalyzes phosphatidylcholine biosynthesis from CDP-choline. It requires either magnesium or manganese ions as cofactors. A parallel Kennedy pathway forms phosphatidylethanolamine from ethanolamine - the only difference being a different enzyme, ethanolamine-phosphate cytidylyltransferase, catalyzing the second step. Phosphatidylethanolamine is also synthesized from phosphatidylserine in the mitochondrial membrane by phosphatidylserine decarboxylase. Phosphatidylethanolamine funnels into the methylation pathway in which phosphatidylethanolamine N-methyltransferase (PEMT) then catalyzes three sequential N-methylation steps to convert phosphatidylethanolamine to phosphatidylcholine. PEMT uses S-adenosyl-L-methionine as a methyl donor.

## References
PMID 10493918, PMID 15489334, PMID 22673903, PMID 2166941, PMID 8381041